One subsystem of Lactobacillus paracasei strain TK1501 (Tjmoutinho/Lactobacillus), a genome-scale metabolic model of Lacticaseibacillus paracasei: 3 reactions and 4 genes.
The model file names no subsystems; reactions are grouped by the subsystem or pathway that their identifiers have in BiGG, VMH, KEGG or MetaCyc, so a group may be only a fragment of its pathway.

1. galactarate hydro-lyase (5-dehydro-4-deoxy-D-glucarate-forming), EC 4.2.1.42
   D-Mucic acid → H2O + 5-Dehydro-4-deoxy-D-glucarate  (cytosol)
   Genes: 1597_._127_._peg_._2011 or 1597_._127_._peg_._2017

2. L-ascorbate 6-phosphate lactonase, EC 3.1.1.-
   H2O + L-Ascorbate 6-phosphate → 3-keto-L-gulonate-6-phosphate  (cytosol)
   Genes: 1597_._127_._peg_._2753

3. rxn07493, EC 2.7.7.-, 2.7.7.69
   Phosphate + H+ + GDP-L-galactose ⇌ GDP + L-Galactose 1-phosphate  (cytosol)
   Genes: 1597_._127_._peg_._1384

Subsystem: Ascorbate and aldarate metabolism